BETA-ALANINE METABOLISM in an organism or community that the file does not name
Subsystem of AUG15_reduced_model_CF_ZeLa_P6_Bio146 (LewisLabUCSD/iCHO3K), a genome-scale metabolic model of an organism or community that the file does not name. It holds 9 reactions and 23 genes.

- h2o + NAD+ + 4-aminobutanal → 2 H+ + NADH + 4-aminobutanoate in the mitochondrion. Aminobutyraldehyde dehydrogenase (mitochondrial) (EC 1.2.1.-, 1.2.1.19, 1.2.1.3), encoded by Aldh2.
- h2o + acryloyl-coa(4-) → 3-hydroxypropionyl-coa in the mitochondrion. Propenoyl-CoA hydrolase (m) (EC 4.2.1.116, 4.2.1.17), encoded by Echs1 or (Hadha and Hadhb) or Auh or Ehhadh.
- h2o + 3-hydroxypropionyl-coa → CoA + H+ + 3-hydroxypropanoate in the mitochondrion. 3-hydroxyisobutyryl-Coenzyme A hydrolase (mitochondrial) (EC 3.1.2.4), encoded by Hibch.
- h2o + o2 + spermidine → hydrogen peroxide + 4-aminobutanal + 1 3 diaminopropane c3h12n2 in the cytosol. Spermidine:(acceptor) oxidoreductase, encoded by Smox.
- h2o + o2 + 1 3 diaminopropane c3h12n2 → ammonium + hydrogen peroxide + beta-aminopropion aldehyde in the cytosol. 1,3-Diaminopropane:oxygen oxidoreductase (deaminating), encoded by Aoc3 or LOC100771382 or Aoc2 or LOC100763954.
- h2o + NAD+ + beta-aminopropion aldehyde → 2 H+ + NADH + beta-alanine in the cytosol. beta-Aminopropion aldehyde:NAD+ oxidoreductase, encoded by LOC100757658 or Aldh7a1 or Aldh9a1 or Aldh1b1 or Aldh1a2 or LOC100761706.
- atp c10h12n5o13p3 + beta-alanine + l-histidine → H+ + phosphate + adp c10h12n5o10p2 + l-carnosine in the cytosol. carnosine synthase, encoded by Carns1.
- h2o + l-carnosine → beta-alanine + l-histidine in the cytosol. Nalpha-(beta-alanyl)-L-histidine hydrolase IR, encoded by Cndp1 or Cndp2.
- h2o + NAD+ + 4-aminobutanal → 2 H+ + NADH + 4-aminobutanoate in the cytosol. Aminobutyraldehyde dehydrogenase (EC 1.2.1.-, 1.2.1.19, 1.2.1.3), encoded by Aldh9a1 or LOC100761706 or LOC100768367 or LOC100768654.

Genes: Aoc3, LOC100771382, Aoc2, LOC100763954, Aldh9a1, LOC100761706, LOC100768367, LOC100768654, Aldh2, LOC100757658, Aldh7a1, Aldh1b1, Aldh1a2, Carns1, Cndp1, Cndp2, Echs1, Hadha, Hadhb, Auh, Ehhadh, Smox, Hibch